One subsystem of AGORA2 Bacteroides nov ERR1022456, a genome-scale metabolic model of Bacteroides nov ERR1022456, version 2.01: 22 reactions and 12 genes.

- ATP + Cobinamide + proton ⇌ Adenosyl cobinamide + triphosphate(5-) in the cytosol. Cobinamide adenyltransferase (EC 2.5.1.17), encoded by ERR1022456.contigs.RAST.CDS.3013.
- Adenosyl cobinamide + ATP → Adenosyl cobinamide phosphate + ADP + proton in the cytosol. Adenosyl cobinamide kinase (EC 2.7.1.156), encoded by ERR1022456.contigs.RAST.CDS.306.
- Adenosyl cobinamide phosphate + GTP + proton → Adenosine-GDP-cobinamide + Diphosphate in the cytosol. Adenosyl cobinamide phosphate guanyltransferase (EC 2.7.1.156), encoded by ERR1022456.contigs.RAST.CDS.306.
- Adenosine-GDP-cobinamide + N1-(alpha-D-ribosyl)-5,6-dimethylbenzimidazole → Adenosylcobalamin + GMP + proton in the cytosol. Adenosylcobalamin 5-phosphate synthase (EC 3.1.3.73), encoded by ERR1022456.contigs.RAST.CDS.308.
- Adenosyl cobinamide + GTP → Adenosyl cobinamide phosphate + GDP + proton in the cytosol. Adenosyl cobinamide kinase (GTP) (EC 2.7.1.156), encoded by ERR1022456.contigs.RAST.CDS.306.
- cobalt-precorrin 8 ⇌ Cobyrinate in the cytosol. precorrin-8X methylmutase (EC 5.4.1.2), encoded by ERR1022456.contigs.RAST.CDS.342.
- 2 S-Adenosyl-L-methionine + Coproporphyrinogen III → 2 Carbon dioxide + 2 5-Deoxyadenosine + 2 L-methionine + Protoporphyrinogen IX in the cytosol. Oxygen Independent coproporphyrinogen-III oxidase (EC 1.3.99.22), no gene assigned.
- ATP + Cob(I)yrinate a,c diamide + proton → Adenosyl cobyrinate diamide + triphosphate(5-) in the cytosol. cob(I)yrinic acid a,c-diamide adenosyltransferase (EC 2.5.1.17), encoded by ERR1022456.contigs.RAST.CDS.3013.
- Adenosyl cobyrinate diamide + 4 ATP + 4 L-glutamine + 4 Water → adenosyl-cobyric acid + 4 ADP + 4 L-glutamate + 4 proton + 4 hydrogenphosphate in the cytosol. adenosylcobyric acid synthase (glutamine-hydrolysing) (EC 6.3.5.10), encoded by ERR1022456.contigs.RAST.CDS.314.
- adenosyl-cobyric acid + 1-Aminopropan-2-ol + ATP → Adenosyl cobinamide + ADP + proton + hydrogenphosphate in the cytosol. adenosylcobinamide-phosphate synthase (EC 6.3.1.10), encoded by ERR1022456.contigs.RAST.CDS.312.
- adenosyl-cobyric acid + D-1-Aminopropan-2-ol O-phosphate + ATP → Adenosyl cobinamide phosphate + ADP + proton + hydrogenphosphate in the cytosol. adenosylcobinamide-phosphate synthase (EC 6.3.1.10), encoded by ERR1022456.contigs.RAST.CDS.312.
- S-Adenosyl-L-methionine + Precorrin 3B → S-Adenosyl-L-homocysteine + 3 proton + Precorrin 4 in the cytosol. precorrin-3B C17-methyltransferase (EC 2.1.1.131), encoded by ERR1022456.contigs.RAST.CDS.342.
- S-Adenosyl-L-methionine + Precorrin 4 → S-Adenosyl-L-homocysteine + proton + Precorrin 5 in the cytosol. precorrin-4 C11-methyltransferase (EC 2.1.1.133), encoded by ERR1022456.contigs.RAST.CDS.344.
- S-Adenosyl-L-methionine + dihydrosirohydrochlorin → S-Adenosyl-L-homocysteine + proton + Precorrin 3 A in the cytosol. precorrin-2 C20-methyltransferase (EC 2.1.1.130), encoded by ERR1022456.contigs.RAST.CDS.355.
- proton + Precorrin 8 → Hydrogenobyrinate in the cytosol. precorrin-8X methylmutase (EC 5.4.1.2), encoded by ERR1022456.contigs.RAST.CDS.342.
- N1-(5-Phospho-alpha-D-ribosyl)-5,6-dimethylbenzimidazole + Water → hydrogenphosphate + N1-(alpha-D-ribosyl)-5,6-dimethylbenzimidazole in the cytosol. alpha-ribazole 5-phosphate phosphatase (EC 3.1.3.-), encoded by ERR1022456.contigs.RAST.CDS.309.
- Co2+ + sirohydrochlorin → cobalt-precorrin 2 + proton in the cytosol. sirohydrochlorin cobaltochelatase, irreversible (EC 4.99.1.3), encoded by ERR1022456.contigs.RAST.CDS.333 or ERR1022456.contigs.RAST.CDS.340.
- S-Adenosyl-L-methionine + cobalt-precorrin 2 → S-Adenosyl-L-homocysteine + cobalt-precorrin 3 + proton in the cytosol. precorrin-2 C20-methyltransferase (EC 2.1.1.130), encoded by ERR1022456.contigs.RAST.CDS.355.
- S-Adenosyl-L-methionine + cobalt-precorrin 3 → S-Adenosyl-L-homocysteine + cobalt-precorrin 4 in the cytosol. precorrin-3B C17-methyltransferase (EC 2.1.1.131), encoded by ERR1022456.contigs.RAST.CDS.342.
- S-Adenosyl-L-methionine + cobalt-precorrin 4 → S-Adenosyl-L-homocysteine + cobalt-precorrin 5 + proton in the cytosol. precorrin-4 C11-methyltransferase (EC 2.1.1.133), encoded by ERR1022456.contigs.RAST.CDS.344.
- Fe2+ + sirohydrochlorin → 3 proton + Siroheme in the cytosol. sirohydrochlorin ferrochelatase (EC 2.1.1.107, 1.3.1.76, 4.99.1.4), encoded by ERR1022456.contigs.RAST.CDS.333 or ERR1022456.contigs.RAST.CDS.340.
- proton + L-Threonine O-3-phosphate → D-1-Aminopropan-2-ol O-phosphate + Carbon dioxide in the cytosol. threonine-phosphate decarboxylase (EC 4.1.1.81), encoded by ERR1022456.contigs.RAST.CDS.313.

Genes: ERR1022456.contigs.RAST.CDS.306, ERR1022456.contigs.RAST.CDS.312, ERR1022456.contigs.RAST.CDS.314, ERR1022456.contigs.RAST.CDS.308, ERR1022456.contigs.RAST.CDS.3013, ERR1022456.contigs.RAST.CDS.355, ERR1022456.contigs.RAST.CDS.342, ERR1022456.contigs.RAST.CDS.344, ERR1022456.contigs.RAST.CDS.309, ERR1022456.contigs.RAST.CDS.333, ERR1022456.contigs.RAST.CDS.340, ERR1022456.contigs.RAST.CDS.313

Subsystem: Vitamin B12 metabolism